One subsystem of Generated from BioCyc Pathway/Genome Database (eriwitt/SBMLComp), a genome-scale metabolic model of an organism or community that the file does not name: 3 reactions and 5 genes.
The model file names no subsystems; reactions are grouped by the subsystem or pathway that their identifiers have in BiGG, VMH, KEGG or MetaCyc, so a group may be only a fragment of its pathway.

- (S)-3-hydroxyhexanoyl-CoA <-> trans-hex-2-enoyl-CoA + H2O in the CCO-CYTOSOL. (S)-Hydroxyhexanoyl-CoA hydro-lyase (EC 4.2.1.17), encoded by (Sfum_3584) or (Sfum_1404) or (Sfum_1395).
- (S)-3-hydroxyhexanoyl-CoA + NAD+ <-> 3-oxohexanoyl-CoA + NADH + H+ in the CCO-CYTOSOL. (S)-Hydroxyhexanoyl-CoA:NAD+ oxidoreductase (EC 1.1.1.35), encoded by (Sfum_3583) or (Sfum_1404).
- butanoyl-CoA + acetyl-CoA <-> 3-oxohexanoyl-CoA + CoA in the CCO-CYTOSOL. Acetyl-CoA:acetyl-CoA C-acetyltransferase (EC 2.3.1.16), encoded by Sfum_1403.

Subsystem: pyruvate fermentation to hexanol (engineered)